Cardiolipin Biosynthesis CL(a-13:0/a-25:0/i-13:0/i-17:0)[rac] (SMP0371464)

Organism: Homo sapiens
Category: Metabolite Pathway / Metabolic

Summary:
Cardiolipin (CL) is an important component of the inner mitochondrial membrane where it constitutes about 20% of the total lipid composition. It is essential for the optimal function of numerous enzymes that are involved in mitochondrial energy metabolism (Wikipedia). Cardiolipin biosynthesis occurs mainly in the mitochondria, but there also exists an alternative synthesis route for CDP-diacylglycerol that takes place in the endoplasmic reticulum. This second route may supplement this pathway. All membrane-localized enzymes are coloured dark green in the image. First, dihydroxyacetone phosphate (or glycerone phosphate) from glycolysis is used by the cytosolic enzyme glycerol-3-phosphate dehydrogenase [NAD(+)] to synthesize sn-glycerol 3-phosphate. Second, the mitochondrial outer membrane enzyme glycerol-3-phosphate acyltransferase esterifies an acyl-group to the sn-1 position of sn-glycerol 3-phosphate to form 1-acyl-sn-glycerol 3-phosphate (lysophosphatidic acid or LPA). Third, the enzyme 1-acyl-sn-glycerol-3-phosphate acyltransferase converts LPA into phosphatidic acid (PA or 1,2-diacyl-sn-glycerol 3-phosphate) by esterifying an acyl-group to the sn-2 position of the glycerol backbone. PA is then transferred to the inner mitochondrial membrane to continue cardiolipin synthesis. Fourth, magnesium-dependent phosphatidate cytidylyltransferase catalyzes the conversion of PA into CDP-diacylglycerol. Fifth, CDP-diacylglycerol--glycerol-3-phosphate 3-phosphatidyltransferase synthesizes phosphatidylglycerophosphate (PGP). Sixth, phosphatidylglycerophosphatase and protein-tyrosine phosphatase dephosphorylates PGP to form phosphatidylglycerol (PG). Last, cardiolipin synthase catalyzes the synthesis of cardiolipin by transferring a phosphatidyl group from a second CDP-diacylglycerol to PG. It requires a divalent metal cation cofactor.

Reactions among these elements:
1. Dihydroxyacetone phosphate + NADH => Glycerol 3-phosphate + NAD; enzyme: Glycerol-3-phosphate dehydrogenase [NAD(+)], cytoplasmic (GPD1)
2. Anteisotridecanoyl-CoA + Glycerol 3-phosphate => Coenzyme A + LysoPA(a-13:0/0:0); enzyme: Glycerol-3-phosphate acyltransferase (GPAM)
3. LysoPA(a-13:0/0:0) + Anteisopentacosanoyl-CoA => PA(a-13:0/a-25:0) + Coenzyme A; enzyme: 1-Acyl-sn-glycerol-3-phosphate acyltransferase epsilon (AGPAT5)
4. Cytidine triphosphate + PA(a-13:0/a-25:0) => Pyrophosphate + CDP-DG(a-13:0/a-25:0); enzyme: Phosphatidate cytidylyltransferase 2 (CDS2)
5. CDP-DG(a-13:0/a-25:0) + Glycerol 3-phosphate => PGP(a-13:0/a-25:0) + Cytidine monophosphate; enzyme: CDP-diacylglycerol--glycerol-3-phosphate 3-phosphatidyltransferase, mitochondrial (PGS1)

Proteins:
Glycerol-3-phosphate dehydrogenase [NAD(+)], cytoplasmic (GPD1, P21695); 1-Acyl-sn-glycerol-3-phosphate acyltransferase epsilon (AGPAT5, Q9NUQ2); Phosphatidate cytidylyltransferase 2 (CDS2, O95674); CDP-diacylglycerol--glycerol-3-phosphate 3-phosphatidyltransferase, mitochondrial (PGS1, Q32NB8); Phosphatidylglycerophosphatase and protein-tyrosine phosphatase 1 (PTPMT1, Q8WUK0); Cardiolipin synthase (CRLS1, Q9UJA2); Glycerol-3-phosphate acyltransferase

Genes in the diagram:
GPAM

Metabolites:
Anteisopentacosanoyl-CoA; Anteisotridecanoyl-CoA; CDP-DG(a-13:0/a-25:0); CDP-DG(i-13:0/i-17:0); Coenzyme A; Cytidine monophosphate; Cytidine triphosphate; Dihydroxyacetone phosphate; Glycerol 3-phosphate; Hydrogen Ion; LysoPA(a-13:0/0:0); NAD; NADH; PA(a-13:0/a-25:0); PG(16:0/16:0); PGP(a-13:0/a-25:0); Phosphate; Pyrophosphate; Water

References:
PMID 16678169, PMID 21173190, PMID 22409430, PMID 18238778, PMID 16460752, PMID 24549054, PMID 7772607, PMID 14702039, PMID 17974005